PWY-7219, PWY-7229 in Pseudomonas putida KT2440
Subsystem of Generated from BioCyc Pathway/Genome Database (SystemsBioinformatics/pub-data), a genome-scale metabolic model of Pseudomonas putida KT2440. It holds 3 reactions and 3 genes.

reaction | equation | compartment | EC | gene rule | PMID
ATP:AMP phosphotransferase | ATP + AMP ⇌ 2 ADP | CCO-CYTOSOL | 2.7.4.3 | PP_1506 | -
IMP:L-aspartate ligase (GDP-forming) | IMP + GTP + L-aspartate → adenylo-succinate + GDP + phosphate + 2 H+ | CCO-CYTOSOL | 6.3.4.4 | PP_4889 | -
N6-(1,2-Dicarboxyethyl)AMP AMP-lyase | adenylo-succinate → fumarate + AMP | CCO-CYTOSOL | 4.3.2.2 | PP_4016 | -